# Ascorbate and aldarate metabolism - Bradyrhizobium sp. SK17
KEGG pathway brk00053
Organism: Bradyrhizobium sp. SK17 (Prokaryotes > Bacteria > Alphaproteobacteria > Bradyrhizobium)
Projected from a reference pathway through KEGG orthologs, so not all of it need apply to this organism.
Class: Metabolism > Carbohydrate metabolism

UDP-GlcA/GalA biosynthesis, UDP-Glc => UDP-GlcA => UDP-GalA (module M00999, complete in this genome)
1) UDP-glucose => UDP-glucuronate. UDP-glucose + H2O + 2 NAD+ <=> UDP-glucuronate + 2 NADH + 2 H+ (R00286, EC 1.1.1.22). Catalysed by UDPglucose 6-dehydrogenase: CWS35_18955.
2) UDP-glucuronate <=> UDP-D-galacturonate (R01385, EC 5.1.3.6). Catalysed by UDP-glucuronate 4-epimerase: CWS35_18750.

Further reactions
  L-Gulonate <=> L-Gulono-1,4-lactone. L-Gulono-1,4-lactone + H2O <=> L-Gulonate (R02933, EC 3.1.1.17). Catalysed by gluconolactonase: CWS35_13300, CWS35_14000, CWS35_14560, CWS35_17220, CWS35_17360, CWS35_18005.
  L-Galactose => L-Galactono-1,4-lactone. L-Galactose + NAD+ <=> L-Galactono-1,4-lactone + NADH + H+ (R07675, EC 1.1.1.122). Catalysed by D-threo-aldose 1-dehydrogenase: CWS35_13255.
  D-Glucuronolactone <=> D-Glucarate. D-Glucuronolactone + NAD+ + 2 H2O <=> D-Glucarate + NADH + H+ (R02957, EC 1.2.1.3). Catalysed by aldehyde dehydrogenase (NAD+): CWS35_00735, CWS35_17270, CWS35_17355, CWS35_29170.
  D-Glucarate <=> 5-Dehydro-4-deoxy-D-glucarate. D-Glucarate <=> 5-Dehydro-4-deoxy-D-glucarate + H2O (R02752, EC 4.2.1.40). Catalysed by glucarate dehydratase: gudD (CWS35_13630).
  5-Dehydro-4-deoxy-D-glucarate <=> 2,5-Dioxopentanoate. 5-Dehydro-4-deoxy-D-glucarate <=> 2,5-Dioxopentanoate + H2O + CO2 (R02279, EC 4.2.1.41). Catalysed by 5-dehydro-4-deoxyglucarate dehydratase: kdgD (CWS35_13635).
  2,5-Dioxopentanoate <=> 2-Oxoglutarate. 2,5-Dioxopentanoate + NADP+ + H2O <=> 2-Oxoglutarate + NADPH + H+ (R00264, EC 1.2.1.3). Catalysed by aldehyde dehydrogenase (NAD+): CWS35_00735, CWS35_17270, CWS35_17355, CWS35_29170.
  D-Glucarate <=> 2-Dehydro-3-deoxy-D-glucarate. D-Glucarate <=> 2-Dehydro-3-deoxy-D-glucarate + H2O (R08056, EC 4.2.1.40). Catalysed by glucarate dehydratase: gudD.
  2-Dehydro-3-deoxy-L-arabinonate <=> 2,5-Dioxopentanoate. 2-Dehydro-3-deoxy-L-arabinonate <=> 2,5-Dioxopentanoate + H2O (R02278, EC 4.2.1.43). Catalysed by 2-keto-3-deoxy-L-arabinonate dehydratase: CWS35_02785.
  D-Galacturonate => D-Galactaro-1,5-lactone. D-Galacturonate + NAD+ <=> D-Galactaro-1,5-lactone + NADH + H+ (R10841, EC 1.1.1.203). Catalysed by uronate dehydrogenase: CWS35_17365.
  D-Galactarate <=> 5-Dehydro-4-deoxy-D-glucarate. D-Galactarate <=> 5-Dehydro-4-deoxy-D-glucarate + H2O (R05608, EC 4.2.1.42). Catalysed by galactarate dehydratase: garD (CWS35_13620).

Modules complete in this genome
  UDP-GlcA/GalA biosynthesis, UDP-Glc => UDP-GlcA => UDP-GalA (M00999)
